peptidoglycan recycling I in an organism or community that the file does not name
Subsystem of bin_169 (David-Lee86/min-com-choc), a genome-scale metabolic model of an organism or community that the file does not name. It holds 12 reactions and 26 genes.

- GlcNAc-1,6-anhMurNAc-L-Ala-γ-D-Glu-DAP-D-Ala + H2O → N-acetyl-β-D-glucosamine-1,6-anhydro-N-acetyl-β-D-muramate + L-alanyl-γ-D-glutamyl-meso-2,6-diaminopimeloyl-D-alanine in the cytosol. N-acetylmuramic acid L-alanine amidase, encoded by (bin_169_contig34_41039_41896_-) or (bin_169_contig64_24981_26630_-) or (bin_169_contig26_10383_10934_+) or (bin_169_contig71_9436_9873_-) or (bin_169_contig77_436_1620_-) or (bin_169_contig71_9050_9439_-).
- N-acetyl-β-D-glucosamine-1,6-anhydro-N-acetyl-β-D-muramate + H2O → N-acetyl-β-D-glucosamine + 1,6-anhydro-N-acetyl-β-muramate in the cytosol. RXN0-5226, encoded by (bin_169_contig59_28260_29303_+) or (bin_169_contig52_112020_112655_+) or (bin_169_contig52_110863_111552_+) or (bin_169_contig52_111583_112026_+) or (bin_169_contig52_112736_112972_+).
- 1,6-anhydro-N-acetyl-β-muramate + ATP + H2O → H+ + N-acetyl-D-muramate 6-phosphate + ADP in the cytosol. ATP:1,6-anhydro-N-acetyl-beta-muramate 6-phosphotransferase, encoded by (bin_169_contig8_29944_30285_-) or (bin_169_contig73_66513_67634_+).
- N-acetyl-D-muramate 6-phosphate + H2O ⇌ N-acetyl-D-glucosamine 6-phosphate + (R)-lactate in the cytosol. MurNAc-6-P etherase, encoded by bin_169_contig60_103796_104707_+.
- N-acetyl-D-glucosamine 6-phosphate + H2O → D-glucosamine 6-phosphate + acetate in the cytosol. N-Acetyl-D-glucosamine-6-phosphate amidohydrolase, encoded by (bin_169_contig27_68976_69659_+) or (bin_169_contig7_12487_13635_+) or (bin_169_contig27_69652_70815_+).
- D-glucosamine 6-phosphate ⇌ α-D-glucosamine 1-phosphate in the cytosol. D-Glucosamine 1-phosphate 1,6-phosphomutase, encoded by bin_169_contig52_85218_86552_+.
- acetyl-CoA + α-D-glucosamine 1-phosphate → N-acetyl-α-D-glucosamine 1-phosphate + coenzyme A + H+ in the cytosol. Acetyl-CoA:D-glucosamine-1-phosphate N-acetyltransferase, encoded by bin_169_contig78_31521_32897_+.
- UTP + N-acetyl-α-D-glucosamine 1-phosphate + H+ → UDP-N-acetyl-α-D-glucosamine + diphosphate in the cytosol. UTP:N-acetyl-alpha-D-glucosamine-1-phosphate uridylyltransferase, encoded by bin_169_contig78_31521_32897_+.
- UDP-N-acetyl-α-D-glucosamine + phosphoenolpyruvate → UDP-N-acetyl-α-D-glucosamine-enolpyruvate + phosphate in the cytosol. Phosphoenolpyruvate:UDP-N-acetyl-D-glucosamine, encoded by bin_169_contig52_53754_55013_+.
- H+ + NADPH + UDP-N-acetyl-α-D-glucosamine-enolpyruvate → NADP+ + UDP-N-acetyl-α-D-muramate in the cytosol. UDP-N-acetylmuramate:NADP+ oxidoreductase, no gene assigned.
- UDP-N-acetyl-α-D-muramate + L-alanyl-γ-D-glutamyl-meso-diaminopimelate + ATP → H+ + UDP-N-acetyl-α-D-muramoyl-L-alanyl-γ-D-glutamyl-meso-2,6-diaminopimelate + ADP + phosphate in the cytosol. RXN0-2361, encoded by (bin_169_contig30_3720_4487_+) or (bin_169_contig30_4541_5086_+).
- L-alanyl-γ-D-glutamyl-meso-2,6-diaminopimeloyl-D-alanine + H2O → L-alanyl-γ-D-glutamyl-meso-diaminopimelate + D-alanine in the cytosol. L-lysyl-D-alanine carboxypeptidase, encoded by (bin_169_contig73_22626_23087_+) or (bin_169_contig16_3440_4015_-) or (bin_169_contig65_12202_13068_+) or (bin_169_contig59_60606_61454_-).